Glyoxylate and dicarboxylate metabolism in Latilactobacillus fuchuensis
Subsystem of Latilactobacillus_fuchuensis_ELA214068_testmultiplegenomes (TheMEMOLab/SalmonMicrobialGenomeAtlas_SMGA), a genome-scale metabolic model of Latilactobacillus fuchuensis. It holds 5 reactions and 4 genes.
The model file names no subsystems; reactions are grouped by the subsystem or pathway that their identifiers have in BiGG, VMH, KEGG or MetaCyc, so a group may be only a fragment of its pathway.

1. hydrogen peroxide hydrogen peroxide oxidoreductase (R_rxn00006), EC 1.11.1.21, 1.11.1.6
   2 H2O + O2 => 2 Hydrogen peroxide  (cytosol)
   Genes: Latilactobacillus_fuchuensis_ELA214068__testmultiplegenomes.RAST.CDS.192

2. 4 hydroxy 2 oxoglutarate glyoxylate lyase pyruvate forming (R_rxn00328), EC 4.1.3.16, 4.1.3.42
   4 Hydroxy 2 oxoglutarate <=> Pyruvate + Glyoxylate  (cytosol)
   Genes: Latilactobacillus_fuchuensis_ELA214068__testmultiplegenomes.RAST.CDS.1799 and Latilactobacillus_fuchuensis_ELA214068__testmultiplegenomes.RAST.CDS.1799

3. 2 Phosphoglycolate phosphohydrolase (R_rxn00980), EC 3.1.3.18
   H2O + 2-Phosphoglycolate => Phosphate + Glycolate  (cytosol)
   Genes: Latilactobacillus_fuchuensis_ELA214068__testmultiplegenomes.RAST.CDS.106

4. Glycerate NAD plus oxidoreductase (R_rxn01280), EC 1.1.1.60
   NAD+ + glyc_R <=> H+ + NADH + 2-Hydroxy-3-oxopropanoate  (cytosol)
   Genes: Latilactobacillus_fuchuensis_ELA214068__testmultiplegenomes.RAST.CDS.178

5. Glycerate NADP plus oxidoreductase (R_rxn01281), EC 1.1.1.60
   NADP+ + glyc_R <=> H+ + NADPH + 2-Hydroxy-3-oxopropanoate  (cytosol)
   Genes: Latilactobacillus_fuchuensis_ELA214068__testmultiplegenomes.RAST.CDS.178